L-lysine fermentation to acetate and butanoate in an organism or community that the file does not name
Subsystem of GCA_002925905.1 (dienerlab/2026_strain_course), a genome-scale metabolic model of an organism or community that the file does not name. It holds 23 reactions and 13 genes.

- ATP + Acetate <-> ADP + Acetylphosphate in the cytosol. ATP:acetate phosphotransferase (EC 2.7.2.1), encoded by PRDB01000002_1_392 or PRDB01000009_1_80 or PRDB01000014_1_147 or PRDB01000014_1_148 or PRDB01000015_1_143.
- Phosphate + Acetyl-CoA <-> CoA + Acetylphosphate in the cytosol. acetyl-CoA:phosphate acetyltransferase (EC 2.3.1.8), encoded by PRDB01000009_1_79 or PRDB01000014_1_150 or PRDB01000015_1_153.
- CoA + 3-Oxoadipyl-CoA -> Acetyl-CoA + Succinyl-CoA in the cytosol. Succinyl-CoA:acetyl-CoA C-acyltransferase (EC 2.3.1.16, 2.3.1.9), encoded by PRDB01000001_1_454 or PRDB01000006_1_122 or PRDB01000007_1_12 or PRDB01000009_1_35 or PRDB01000015_1_96.
- 2 Acetyl-CoA <-> CoA + Acetoacetyl-CoA in the cytosol. Acetyl-CoA:acetyl-CoA C-acetyltransferase (EC 2.3.1.16, 2.3.1.9), encoded by PRDB01000001_1_454 or PRDB01000006_1_122 or PRDB01000007_1_12 or PRDB01000009_1_35 or PRDB01000015_1_96.
- Acetyl-CoA + Propionyl-CoA <-> CoA + 2-Methylacetoacetyl-CoA in the cytosol. acetyl-CoA:propanoyl-CoA 2-C-acetyltransferase (EC 2.3.1.16, 2.3.1.9), encoded by PRDB01000001_1_454 or PRDB01000006_1_122 or PRDB01000007_1_12 or PRDB01000009_1_35 or PRDB01000015_1_96.
- Acetyl-CoA + Butyryl-CoA <-> CoA + 3-Oxohexanoyl-CoA in the cytosol. butanoyl-CoA:acetyl-CoA C-butanoyltransferase (EC 2.3.1.16, 2.3.1.9), encoded by PRDB01000001_1_454 or PRDB01000006_1_122 or PRDB01000007_1_12 or PRDB01000009_1_35 or PRDB01000015_1_96.
- Acetyl-CoA + Octanoyl-CoA <-> CoA + 3-Oxodecanoyl-CoA in the cytosol. Octanoyl-CoA:acetyl-CoA C-acyltransferase (EC 2.3.1.16, 2.3.1.9), encoded by PRDB01000001_1_454 or PRDB01000006_1_122 or PRDB01000007_1_12 or PRDB01000009_1_35 or PRDB01000015_1_96.
- Acetyl-CoA + Myristoyl-CoA <-> CoA + 3-Oxopalmitoyl-CoA in the cytosol. myristoyl-CoA:acetylCoA C-myristoyltransferase (EC 2.3.1.16, 2.3.1.9), encoded by PRDB01000001_1_454 or PRDB01000006_1_122 or PRDB01000007_1_12 or PRDB01000009_1_35 or PRDB01000015_1_96.
- Acetyl-CoA + Decanoyl-CoA <-> CoA + 3-Oxododecanoyl-CoA in the cytosol. Decanoyl-CoA:acetyl-CoA C-acyltransferase (EC 2.3.1.16, 2.3.1.9), encoded by PRDB01000001_1_454 or PRDB01000006_1_122 or PRDB01000007_1_12 or PRDB01000009_1_35 or PRDB01000015_1_96.
- Acetyl-CoA + Hexanoyl-CoA <-> CoA + 3-Oxooctanoyl-CoA in the cytosol. Hexanoyl-CoA:acetyl-CoA C-acyltransferase (EC 2.3.1.16, 2.3.1.9), encoded by PRDB01000001_1_454 or PRDB01000006_1_122 or PRDB01000007_1_12 or PRDB01000009_1_35 or PRDB01000015_1_96.
- CoA + Benzoyl acetyl-CoA <-> H+ + Acetyl-CoA + Benzoyl-CoA in the cytosol. rxn03796 (EC 2.3.1.16, 2.3.1.9), encoded by PRDB01000001_1_454 or PRDB01000006_1_122 or PRDB01000007_1_12 or PRDB01000009_1_35 or PRDB01000015_1_96.
- Acetyl-CoA + Acyl-CoA <-> CoA + 3-Oxoacyl-CoA in the cytosol. Acyl-CoA:acetyl-CoA C-acyltransferase (EC 2.3.1.16, 2.3.1.9), encoded by PRDB01000001_1_454 or PRDB01000006_1_122 or PRDB01000007_1_12 or PRDB01000009_1_35 or PRDB01000015_1_96.
- Acetyl-CoA + Lauroyl-CoA <-> CoA + 3-Oxotetradecanoyl-CoA in the cytosol. Lauroyl-CoA:acetyl-CoA C-acyltransferase (EC 2.3.1.16, 2.3.1.9), encoded by PRDB01000001_1_454 or PRDB01000006_1_122 or PRDB01000007_1_12 or PRDB01000009_1_35 or PRDB01000015_1_96.
- Acetyl-CoA + OPC6-CoA <-> CoA + 3-Oxo-OPC8-CoA in the cytosol. rxn07681 (EC 2.3.1.16, 2.3.1.9), encoded by PRDB01000001_1_454 or PRDB01000006_1_122 or PRDB01000007_1_12 or PRDB01000009_1_35 or PRDB01000015_1_96.
- Acetyl-CoA + OPC4-CoA <-> CoA + 3-Oxo-OPC6-CoA in the cytosol. rxn07685 (EC 2.3.1.16, 2.3.1.9), encoded by PRDB01000001_1_454 or PRDB01000006_1_122 or PRDB01000007_1_12 or PRDB01000009_1_35 or PRDB01000015_1_96.
- Acetyl-CoA + (+)-7-Isojasmonic acid CoA <-> CoA + 3-Oxo-OPC4-CoA in the cytosol. rxn07689 (EC 2.3.1.16, 2.3.1.9), encoded by PRDB01000001_1_454 or PRDB01000006_1_122 or PRDB01000007_1_12 or PRDB01000009_1_35 or PRDB01000015_1_96.
- Acetyl-CoA + (4Z,7Z,10Z,13Z,16Z,19Z)-Docosahexaenoyl-CoA <-> CoA + (6Z,9Z,12Z,15Z,18Z,21Z)-3-Oxotetracosahexa-6,9,12,15,18,21-enoyl-CoA in the cytosol. rxn07727 (EC 2.3.1.16, 2.3.1.9), encoded by PRDB01000001_1_454 or PRDB01000006_1_122 or PRDB01000007_1_12 or PRDB01000009_1_35 or PRDB01000015_1_96.
- Acetyl-CoA + (4Z,7Z,10Z,13Z,16Z)-Docosapentaenoyl-CoA <-> CoA + (6Z,9Z,12Z,15Z,18Z)-3-Oxotetracosapenta-6,9,12,15,18-enoyl-CoA in the cytosol. rxn07743 (EC 2.3.1.16, 2.3.1.9), encoded by PRDB01000001_1_454 or PRDB01000006_1_122 or PRDB01000007_1_12 or PRDB01000009_1_35 or PRDB01000015_1_96.
- CoA + 7-Methyl-3-oxo-6-octenoyl-CoA <-> Acetyl-CoA + 5-Methylhex-4-enoyl-CoA in the cytosol. 7-methyl-3-oxo-6-octenoyl-CoA:acetyl-CoA C-acyltransferase (EC 2.3.1.16, 2.3.1.9), encoded by PRDB01000001_1_454 or PRDB01000006_1_122 or PRDB01000007_1_12 or PRDB01000009_1_35 or PRDB01000015_1_96.
- CoA + 5-Methyl-3-oxo-4-hexenoyl-CoA <-> H+ + Acetyl-CoA + Dimethylacryloyl-CoA in the cytosol. 3-methylcrotonyl-CoA:acetyl-CoA C-acyltransferase (EC 2.3.1.16, 2.3.1.9), encoded by PRDB01000001_1_454 or PRDB01000006_1_122 or PRDB01000007_1_12 or PRDB01000009_1_35 or PRDB01000015_1_96.
- ATP + Propionate <-> ADP + Propionyl phosphate in the cytosol. ATP:propanoate phosphotransferase (EC 2.7.2.15, 2.7.2.1), encoded by PRDB01000002_1_392 or PRDB01000009_1_80 or PRDB01000014_1_147 or PRDB01000014_1_148 or PRDB01000015_1_143.
- CoA + 3alpha,7alpha-Dihydroxy-5beta-24-oxocholestanoyl-CoA -> Propionyl-CoA + Chenodeoxyglycocholoyl-CoA in the cytosol. acetyl-CoA C-acyltransferase, putative / 3-ketoacyl-CoA thiolase, putative (EC 2.3.1.16, 2.3.1.9), encoded by PRDB01000001_1_454 or PRDB01000006_1_122 or PRDB01000007_1_12 or PRDB01000009_1_35 or PRDB01000015_1_96.
- CoA + 3-Oxostearoyl-CoA -> H+ + Acetyl-CoA + Palmitoyl-CoA in the cytosol. 3-ketoacyl-CoA thiolase (EC 2.3.1.16, 2.3.1.9), encoded by PRDB01000001_1_454 or PRDB01000006_1_122 or PRDB01000007_1_12 or PRDB01000009_1_35 or PRDB01000015_1_96.

Genes: PRDB01000009_1_79, PRDB01000014_1_150, PRDB01000015_1_153, PRDB01000001_1_454, PRDB01000006_1_122, PRDB01000007_1_12, PRDB01000009_1_35, PRDB01000015_1_96, PRDB01000002_1_392, PRDB01000009_1_80, PRDB01000014_1_147, PRDB01000014_1_148, PRDB01000015_1_143